Biotin metabolism in Clostridium botulinum BKT015925
Subsystem of KBase model GCF_000204565.1, a genome-scale metabolic model of Clostridium botulinum BKT015925. It holds 3 reactions and 3 genes.
The model file names no subsystems; reactions are grouped by the subsystem or pathway that their identifiers have in BiGG, VMH, KEGG or MetaCyc, so a group may be only a fragment of its pathway.

1. 6-Carboxyhexanoyl-CoA:L-alanine C-carboxyhexanoyltransferase (decarboxylating), EC 2.3.1.47
   L-Alanine + H+ + Pimeloyl-CoA → CoA + CO2 + 8-Amino-7-oxononanoate  (cytosol)
   Genes: CBC4_RS03040

2. S-Adenosyl-L-methionine:8-amino-7-oxononanoate aminotransferase, EC 2.6.1.62
   S-Adenosyl-L-methionine + 8-Amino-7-oxononanoate ⇌ 7-8-Diaminononanoate + S-Adenosyl-4-methylthio-2-oxobutanoate  (cytosol)
   Genes: CBC4_RS03250

3. 7,8-Diaminononanoate:carbon-dioxide cyclo-ligase, EC 6.3.3.3
   ATP + CO2 + 7-8-Diaminononanoate → ADP + Phosphate + 3 H+ + Dethiobiotin  (cytosol)
   Genes: CBC4_RS03245